Listeria_monocytogenes_FSL_R2_561 (opencobra/cobratoolbox): Tyrosine metabolism
Organism: Listeria monocytogenes
3 reactions and 3 genes.

1. prephenate dehydrogenase, EC 1.3.1.12
   NAD+ + Prephenate -> CO2 + NADH + 3-(4-hydroxyphenyl)pyruvate  (cytosol)
   Genes: 393126.8.peg.2009

2. tyrosine transaminase, EC 2.6.1.1, 2.6.1.5, 2.6.1.57
   2-Oxoglutarate + L-tyrosine <-> L-glutamate(1-) + 3-(4-hydroxyphenyl)pyruvate  (cytosol)
   Genes: 393126.8.peg.2010 and (393126.8.peg.2010 or 393126.8.peg.2454)

3. PrephenateNADP+ oxidoreductase(decarboxylating), EC 1.3.1.13
   NADP+ + Prephenate -> NADPH + CO2 + 3-(4-hydroxyphenyl)pyruvate  (cytosol)
   Genes: 393126.8.peg.2009

Genes: 393126.8.peg.2009, 393126.8.peg.2010, 393126.8.peg.2454